One subsystem of Path2Models BMID000000141401, a genome-scale metabolic model of Salmonella paratyphi A (strain ATCC 9150 / SARB42): 2 reactions and 8 genes.
The model assigns no subsystems; reactions are grouped by the KEGG pathway of their KEGG reaction, so a group may be only a fragment of its pathway. Arrows are two-way because the pipeline did not curate directions.

1. D-alanine:D-alanine ligase (ADP-forming), EC 6.3.2.4
   H(+) + D-alanyl-D-alanine + ADP + phosphate <-> 2 D-alanine zwitterion + ATP  (intracellular)
   Genes: SPA0132 or MetaCyc_GH9O_163_MONOMER or MetaCyc_GH9O_3205_MONOMER

2. alanine racemase, EC 5.1.1.1
   D-alanine zwitterion <-> L-alanine zwitterion  (intracellular)
   Genes: SPA1071 or SPA3949 or SPA4064 or MetaCyc_GH9O_1415_MONOMER or MetaCyc_GH9O_5220_MONOMER

Genes: SPA0132, MetaCyc_GH9O_163_MONOMER, MetaCyc_GH9O_3205_MONOMER, SPA1071, SPA3949, SPA4064, MetaCyc_GH9O_1415_MONOMER, MetaCyc_GH9O_5220_MONOMER

Subsystem: D-Alanine metabolism